Lactobacillus reuteri DSM 20016 (Tjmoutinho/Lactobacillus): Valine, leucine and isoleucine degradation
Organism: Limosilactobacillus reuteri subsp. reuteri JCM 1112 = DSM 20016
6 reactions and 2 genes.
The model file names no subsystems; reactions are grouped by the subsystem or pathway that their identifiers have in BiGG, VMH, KEGG or MetaCyc, so a group may be only a fragment of its pathway.

reaction | equation | compartment | EC | gene rule | PMID
(2S,3S)-3-hydroxy-2-methylbutanoyl-CoA:NAD+ oxidoreductase | NAD + 2-methyl-3-hydroxy-butyryl-CoA <-> NADH + H+ + 2-Methylacetoacetyl-CoA | cytosol | 1.1.1.178, 1.1.1.35 | 557436_._4_._peg_._108 or 557436_._4_._peg_._108 | -
acetyl-CoA:propanoyl-CoA 2-C-acetyltransferase | Acetyl-CoA + Propionyl-CoA <-> CoA + 2-Methylacetoacetyl-CoA | cytosol | 2.3.1.16, 2.3.1.9 | 557436_._4_._peg_._55 | -
(S)-3-Hydroxy-3-methylglutaryl-CoA hydro-lyase (trans-3-methylglutaconyl-CoA-forming) | HMG-CoA -> H2O + 3-Methylglutaconyl-CoA | cytosol | 4.2.1.18 | - | -
3-Methylcrotonoyl-CoA:carbon-dioxide ligase (ADP-forming) | ADP + Phosphate + H+ + 3-Methylglutaconyl-CoA -> ATP + H2CO3 + Dimethylacryloyl-CoA | cytosol | 6.4.1.4 | - | -
(2S,3S)-3-Hydroxy-2-methylbutanoyl-CoA hydro-liase | 2-methyl-3-hydroxy-butyryl-CoA -> H2O + Tiglyl-CoA | cytosol | 4.2.1.17 | - | -
L-Isoleucine:2-oxoglutarate aminotransferase | 2-Oxoglutarate + L-Isoleucine -> L-Glutamate + 3MOP | cytosol | 2.6.1.42 | - | -

Genes: 557436_._4_._peg_._108, 557436_._4_._peg_._55